Purine catabolism in Streptococcus mutans N29
Subsystem of AGORA2 Streptococcus mutans N29, a genome-scale metabolic model of Streptococcus mutans N29, version 2.01. It holds 15 reactions and 17 genes.

1. 5aizc decarboxylase, EC 4.1.1.21
   5-amino-1-(5-phospho-D-ribosyl)imidazole-4-carboxylate + proton → 5-amino-1-(5-phospho-D-ribosyl)imidazole + Carbon dioxide  (cytosol)
   Genes: (SMU56_RS08665 and SMU56_RS08670) or SMU56_RS08670 or SMU56_RS08665

2. 5-Hydroxyisourate amidohydrolase
   5-Hydroxyisourate + Water ⇌ 5-Hydroxy-2-oxo-4-ureido-2,5-dihydro-1H-imidazole-5-carboxylate + proton  (cytosol)
   Genes: SMU56_RS07370 or WP_002265059.1

3. Adenosine Deaminase, EC 3.5.4.4
   Adenosine + Water + proton → Inosine + Ammonium  (cytosol)
   Genes: SMU56_RS00655 or WP_002279056.1

4. Purine-Nucleoside Phosphorylase (Inosine), EC 2.4.2.1, 2.4.2.15
   Inosine + hydrogenphosphate ⇌ Hypoxanthine + alpha-D-Ribose 1-phosphate  (cytosol)
   Genes: (SMU56_RS07300 or SMU56_RS07290) or (WP_002265569.1 or deoD or WP_002281174.1)

5. Purine-Nucleoside Phosphorylase (Deoxyinosine), EC 2.4.2.1, 2.4.2.4
   Deoxyinosine + hydrogenphosphate ⇌ 2-Deoxy-D-ribose 1-phosphate + Hypoxanthine  (cytosol)
   Genes: (SMU56_RS07300 or SMU56_RS07290) or (WP_002281174.1 or deoD or WP_002265569.1)

6. Purine-Nucleoside Phosphorylase (Deoxyadenosine), EC 2.4.2.1
   2-deoxyadenosine + hydrogenphosphate ⇌ 2-Deoxy-D-ribose 1-phosphate + Adenine  (cytosol)
   Genes: (SMU56_RS07290 or SMU56_RS07300) or (WP_002281174.1 or deoD or WP_002265569.1)

7. Purine-Nucleoside Phosphorylase (Deoxyguanosine), EC 2.4.2.1, 2.4.2.4
   Deoxyguanosine + hydrogenphosphate ⇌ 2-Deoxy-D-ribose 1-phosphate + Guanine  (cytosol)
   Genes: (SMU56_RS07290 or SMU56_RS07300) or (WP_002281174.1 or WP_002265569.1 or deoD)

8. Guanine Deaminase, EC 3.5.4.3
   Guanine + Water + proton → Ammonium + Xanthine  (cytosol)
   Genes: WP_002279056.1 or SMU56_RS00655

9. Xanthine hydrolysis
   Water + Xanthine ⇌ 5-Ureido-4-imidazole carboxylate + proton  (cytosol)
   Genes: SMU56_RS07350

10. Xanthine phosphoribosyltransferase, reversible, EC 2.4.2.22, 2.4.2.8
   Diphosphate + Xanthosine 5-phosphate ⇌ 5-Phospho-alpha-D-ribose 1-diphosphate + Xanthine  (cytosol)
   Genes: hpt or SMU56_RS00710

11. Purine-Nucleoside Phosphorylase (Guanosine), EC 2.4.2.1, 2.4.2.15
   Guanosine + hydrogenphosphate ⇌ Guanine + alpha-D-Ribose 1-phosphate  (cytosol)
   Genes: (SMU56_RS07290 or SMU56_RS07300) or (deoD or WP_002265569.1 or WP_002281174.1)

12. Purine nucleoside:orthophosphate ribosyltransferase
   Nebularine + hydrogenphosphate ⇌ Purine + alpha-D-Ribose 1-phosphate  (cytosol)
   Genes: deoD or WP_002265569.1 or WP_002281174.1

13. Urate-3-ribonucleoside:orthophosphate D-ribosyltransferase
   hydrogenphosphate + Urate-3-ribonucleoside ⇌ alpha-D-Ribose 1-phosphate + Urate  (cytosol)
   Genes: SMU56_RS05755 or WP_002281280.1

14. N-Formiminoglycine hydroxylase
   N-Formimidoylglycine ⇌ 4-Imidazolone + Water + proton  (cytosol)
   Genes: SMU56_RS07350

15. 5-Nucleotidase (IMP), EC 3.1.3.5, 3.1.3.99
   Water + IMP → Inosine + hydrogenphosphate  (cytosol)
   Genes: SMU56_RS07375

Genes: SMU56_RS08665, SMU56_RS08670, SMU56_RS07370, WP_002265059.1, SMU56_RS00655, WP_002279056.1, SMU56_RS07350, SMU56_RS07375, deoD, WP_002265569.1, WP_002281174.1, SMU56_RS07290, SMU56_RS07300, SMU56_RS05755, WP_002281280.1, hpt, SMU56_RS00710